One subsystem of eciCG875 (xueliang20/MPECMM), a genome-scale metabolic model of Corynebacterium glutamicum ATCC 13032: 268 reactions and 41 genes (part 1 of 2).
The model file names no subsystems; reactions are grouped by the subsystem or pathway that their identifiers have in BiGG, VMH, KEGG or MetaCyc, so a group may be only a fragment of its pathway.

reaction | equation | compartment | EC | gene rule | PMID
D-alanine-D-alanine ligase (reversible) | ATP + 2 D-Alanine → H+ + ADP + Phosphate + D-Alanyl-D-alanine | cytosol | 6.3.2.4 | cg1493 | - Closed in the default model.
UDP-N-acetylmuramoyl-L-alanyl-D-glutamyl-meso-2,6-diaminopimeloyl-D-alanyl-D-alanine synthetase | ATP + D-Alanyl-D-alanine + UDP-N-acetylmuramoyl-L-alanyl-D-gamma-glutamyl-meso-2,6-diaminopimelate → H+ + ADP + Phosphate + UDP-N-acetylmuramoyl-L-alanyl-D-glutamyl-meso-2,6-diaminopimeloyl-D-alanyl-D-alanine | cytosol | 6.3.2.10 | cg2373 | - Closed in the default model.
phospho-N-acetylmuramoyl-pentapeptide-transferase (meso-2,6-diaminopimelate) | Undecaprenyl phosphate + UDP-N-acetylmuramoyl-L-alanyl-D-glutamyl-meso-2,6-diaminopimeloyl-D-alanyl-D-alanine → Undecaprenyl-diphospho-N-acetylmuramoyl-L-alanyl-D-glutamyl-meso-2,6-diaminopimeloyl-D-alanyl-D-alanine + UMP | cytosol | 2.7.8.13 | cg2372 | - Closed in the default model.
UDP-N-acetylglucosamine-N-acetylmuramyl-(pentapeptide)pyrophosphoryl-undecaprenol N-acetylglucosamine transferase | UDP-N-acetyl-D-glucosamine + Undecaprenyl-diphospho-N-acetylmuramoyl-L-alanyl-D-glutamyl-meso-2,6-diaminopimeloyl-D-alanyl-D-alanine → H+ + Undecaprenyl-diphospho-N-acetylmuramoyl-(N-acetylglucosamine)-L-ala-D-glu-meso-2,6-diaminopimeloyl-D-ala-D-ala + UDP | cytosol | 2.4.1.227 | cg2369 | - Closed in the default model.
UDP-N-acetylglucosamine-N-acetylmuramyl-(pentapeptide)pyrophosphoryl-undecaprenol N-acetylglucosamine transferase | UDP-N-acetyl-D-glucosamine [cytosol] + Undecaprenyl-diphospho-N-acetylmuramoyl-L-alanyl-D-glutamyl-meso-2,6-diaminopimeloyl-D-alanyl-D-alanine [cytosol] + 6.83778e-05 prot_Q8NNN5 → H+ [cytosol] + Undecaprenyl-diphospho-N-acetylmuramoyl-(N-acetylglucosamine)-L-ala-D-glu-meso-2,6-diaminopimeloyl-D-ala-D-ala [cytosol] + UDP [cytosol] | several | 2.4.1.227 | - | -
Phospho-N-acetylmuramoyl-pentapeptide-transferase (meso-2,6-diaminopimelate) | Undecaprenyl phosphate [cytosol] + UDP-N-acetylmuramoyl-L-alanyl-D-glutamyl-meso-2,6-diaminopimeloyl-D-alanyl-D-alanine [cytosol] + 4.89839e-05 prot_Q8NNN2 → Undecaprenyl-diphospho-N-acetylmuramoyl-L-alanyl-D-glutamyl-meso-2,6-diaminopimeloyl-D-alanyl-D-alanine [cytosol] + UMP [cytosol] | several | 2.7.8.13 | - | -
UDP-N-acetylmuramoyl-L-alanyl-D-glutamyl-meso-2,6-diaminopimeloyl-D-alanyl-D-alanine synthetase | ATP [cytosol] + D-Alanyl-D-alanine [cytosol] + UDP-N-acetylmuramoyl-L-alanyl-D-gamma-glutamyl-meso-2,6-diaminopimelate [cytosol] + 0.000222293 prot_Q8NNN1 → H+ [cytosol] + ADP [cytosol] + Phosphate [cytosol] + UDP-N-acetylmuramoyl-L-alanyl-D-glutamyl-meso-2,6-diaminopimeloyl-D-alanyl-D-alanine [cytosol] | several | 6.3.2.10 | - | -
3-oxoacyl-[acyl-carrier-protein] reductase (n-C4:0) | H+ + NADPH + Acetoacetyl-ACP → NADP+ + (3R)-3-Hydroxyacyl-[acyl-carrier protein] | cytosol | 1.1.1.100 | cg0344 and cg0852 | -
3-hydroxyacyl-[acyl-carrier-protein] dehydratase (n-C4:0) | (3R)-3-Hydroxyacyl-[acyl-carrier protein] → H2O + But-2-enoyl-[acyl-carrier protein] | cytosol | 4.2.1.58 | cg0347 | -
enoyl-[acyl-carrier-protein] reductase (NADH) (n-C4:0) | H+ + NADH + But-2-enoyl-[acyl-carrier protein] → NAD+ + Butyryl-ACP (n-C4:0ACP) | cytosol | 1.3.1.9 | cg0825 | - Closed in the default model.
3-oxoacyl-[acyl-carrier-protein] synthase (n-C6:0) | H+ + Malonyl-[acyl-carrier protein] + Butyryl-ACP (n-C4:0ACP) → CO2 + acyl carrier protein + 3-Oxohexanoyl-[acyl-carrier protein] | cytosol | 2.3.1.41 | cg2738 or cg2969 or cg3179 | - Closed in the default model.
3-oxoacyl-[acyl-carrier-protein] reductase (n-C6:0) | H+ + NADPH + 3-Oxohexanoyl-[acyl-carrier protein] → NADP+ + (R)-3-Hydroxyhexanoyl-[acyl-carrier protein] | cytosol | 1.1.1.100 | cg0344 and cg0852 | -
3-hydroxyacyl-[acyl-carrier-protein] dehydratase (n-C6:0) | (R)-3-Hydroxyhexanoyl-[acyl-carrier protein] → H2O + trans-Hex-2-enoyl-[acyl-carrier protein] | cytosol | 2.3.1.85 | cg0347 | -
enoyl-[acyl-carrier-protein] reductase (NADH) (n-C6:0) | H+ + NADH + trans-Hex-2-enoyl-[acyl-carrier protein] → NAD+ + Hexanoyl-ACP (n-C6:0ACP) | cytosol | 1.3.1.9 | cg0825 | - Closed in the default model.
3-oxoacyl-[acyl-carrier-protein] synthase (n-C8:0) | H+ + Malonyl-[acyl-carrier protein] + Hexanoyl-ACP (n-C6:0ACP) → CO2 + acyl carrier protein + 3-Oxooctanoyl-[acyl-carrier protein] | cytosol | 2.3.1.86 | cg2738 or cg2969 or cg3179 | - Closed in the default model.
3-oxoacyl-[acyl-carrier-protein] reductase (n-C8:0) | H+ + NADPH + 3-Oxooctanoyl-[acyl-carrier protein] → NADP+ + (R)-3-Hydroxyoctanoyl-[acyl-carrier protein] | cytosol | 1.1.1.100 | cg0344 and cg0852 | -
3-hydroxyacyl-[acyl-carrier-protein] dehydratase (n-C8:0) | (R)-3-Hydroxyoctanoyl-[acyl-carrier protein] → H2O + trans-Oct-2-enoyl-[acyl-carrier protein] | cytosol | 2.3.1.85 | cg0347 | -
enoyl-[acyl-carrier-protein] reductase (NADH) (n-C8:0) | H+ + NADH + trans-Oct-2-enoyl-[acyl-carrier protein] → NAD+ + Octanoyl-ACP (n-C8:0ACP) | cytosol | 1.3.1.9 | cg0825 | - Closed in the default model.
3-oxoacyl-[acyl-carrier-protein] synthase (n-C10:0) | H+ + Octanoyl-ACP (n-C8:0ACP) + Malonyl-[acyl-carrier protein] → CO2 + acyl carrier protein + 3-Oxodecanoyl-[acyl-carrier protein] | cytosol | 2.3.1.41 | cg2738 or cg2969 or cg3179 | - Closed in the default model.
3-oxoacyl-[acyl-carrier-protein] reductase (n-C10:0) | H+ + NADPH + 3-Oxodecanoyl-[acyl-carrier protein] → NADP+ + (R)-3-Hydroxydecanoyl-[acyl-carrier protein] | cytosol | 1.1.1.100 | cg0344 and cg0852 | -
3-hydroxyacyl-[acyl-carrier-protein] dehydratase (n-C10:0) | (R)-3-Hydroxydecanoyl-[acyl-carrier protein] → H2O + trans-Dec-2-enoyl-[acyl-carrier protein] | cytosol | 2.3.1.85 | cg0347 | -
enoyl-[acyl-carrier-protein] reductase (NADH) (n-C10:0) | H+ + NADH + trans-Dec-2-enoyl-[acyl-carrier protein] → NAD+ + Decanoyl-ACP (n-C10:0ACP) | cytosol | 1.3.1.9 | cg0825 | - Closed in the default model.
3-oxoacyl-[acyl-carrier-protein] synthase (n-C12:0) | H+ + Malonyl-[acyl-carrier protein] + Decanoyl-ACP (n-C10:0ACP) → CO2 + acyl carrier protein + 3-Oxododecanoyl-[acyl-carrier protein] | cytosol | 2.3.1.41 | cg2738 or cg2969 or cg3179 | - Closed in the default model.
3-oxoacyl-[acyl-carrier-protein] reductase (n-C12:0) | H+ + NADPH + 3-Oxododecanoyl-[acyl-carrier protein] → NADP+ + (R)-3-Hydroxydodecanoyl-[acyl-carrier protein] | cytosol | 1.1.1.100 | cg0344 and cg0852 | -
3-hydroxyacyl-[acyl-carrier-protein] dehydratase (n-C12:0) | (R)-3-Hydroxydodecanoyl-[acyl-carrier protein] → H2O + trans-Dodec-2-enoyl-[acyl-carrier protein] | cytosol | 2.3.1.85 | cg0347 | -
enoyl-[acyl-carrier-protein] reductase (NADH) (n-C12:0) | H+ + NADH + trans-Dodec-2-enoyl-[acyl-carrier protein] → NAD+ + Dodecanoyl-ACP (n-C12:0ACP) | cytosol | 1.3.1.9 | cg0825 | - Closed in the default model.
3-oxoacyl-[acyl-carrier-protein] synthase (n-C14:0) | H+ + Dodecanoyl-ACP (n-C12:0ACP) + Malonyl-[acyl-carrier protein] → CO2 + acyl carrier protein + 3-Oxotetradecanoyl-[acyl-carrier protein] | cytosol | 2.3.1.41 | cg2738 or cg2969 or cg3179 | - Closed in the default model.
3-oxoacyl-[acyl-carrier-protein] reductase (n-C14:0) | H+ + NADPH + 3-Oxotetradecanoyl-[acyl-carrier protein] → NADP+ + (R)-3-Hydroxytetradecanoyl-[acyl-carrier protein] | cytosol | 1.1.1.100 | cg0344 and cg0852 | -
3-hydroxyacyl-[acyl-carrier-protein] dehydratase (n-C14:0) | (R)-3-Hydroxytetradecanoyl-[acyl-carrier protein] → H2O + trans-Tetradec-2-enoyl-[acyl-carrier protein] | cytosol | 2.3.1.85 | cg0347 | -
enoyl-[acyl-carrier-protein] reductase (NADH) (n-C14:0) | H+ + NADH + trans-Tetradec-2-enoyl-[acyl-carrier protein] → NAD+ + Myristoyl-ACP (n-C14:0ACP) | cytosol | 1.3.1.9 | cg0825 | - Closed in the default model.
3-oxoacyl-[acyl-carrier-protein] synthase (n-C16:0) | H+ + Myristoyl-ACP (n-C14:0ACP) + Malonyl-[acyl-carrier protein] → CO2 + acyl carrier protein + 3-Oxohexadecanoyl-[acyl-carrier protein] | cytosol | 2.3.1.86 | cg2738 or cg2969 or cg3179 | - Closed in the default model.
3-oxoacyl-[acyl-carrier-protein] reductase (n-C16:0) | H+ + NADPH + 3-Oxohexadecanoyl-[acyl-carrier protein] → NADP+ + R-3-hydroxypalmitoyl-[acyl-carrier protein] | cytosol | 1.1.1.100 | cg0344 and cg0852 | -
3-hydroxyacyl-[acyl-carrier-protein] dehydratase (n-C16:0) | R-3-hydroxypalmitoyl-[acyl-carrier protein] → H2O + trans-Hexadec-2-enoyl-[acyl-carrier protein] | cytosol | 2.3.1.85 | cg0347 | -
enoyl-[acyl-carrier-protein] reductase (NADH) (n-C16:0) | H+ + NADH + trans-Hexadec-2-enoyl-[acyl-carrier protein] → NAD+ + Palmitoyl-ACP (n-C16:0ACP) | cytosol | 1.3.1.9 | cg0825 | - Closed in the default model.
3-oxoacyl-[acyl-carrier-protein] synthase (n-C18:0) | H+ + Palmitoyl-ACP (n-C16:0ACP) + Malonyl-[acyl-carrier protein] → CO2 + acyl carrier protein + 3-Oxooctadecanoyl-[acyl-carrier protein] | cytosol | 2.3.1.41 | cg2738 or cg2969 or cg3179 | - Closed in the default model.
3-oxoacyl-[acyl-carrier-protein] reductase (n-C18:0) | H+ + NADPH + 3-Oxooctadecanoyl-[acyl-carrier protein] → NADP+ + (R)-3-Hydroxyoctadecanoyl-[acyl-carrier protein] | cytosol | 1.1.1.100 | cg0344 and cg0852 | -
3-hydroxyacyl-[acyl-carrier-protein] dehydratase (n-C18:0) | (R)-3-Hydroxyoctadecanoyl-[acyl-carrier protein] → H2O + trans-octadec-2-enoyl-[acyl-carrier protein] | cytosol | 2.3.1.85 | cg0347 | -
enoyl-[acyl-carrier-protein] reductase (NADH) (n-C18:0) | H+ + NADH + trans-octadec-2-enoyl-[acyl-carrier protein] → NAD+ + Octadecanoyl-ACP (n-C18:0ACP) | cytosol | 1.3.1.9 | cg0825 | - Closed in the default model.
enoyl-[acyl-carrier-protein] reductase (NADPH) (n-C18:0) | H+ + NADPH + trans-octadec-2-enoyl-[acyl-carrier protein] → Octadecanoyl-ACP (n-C18:0ACP) + NADP+ | cytosol | 1.3.1.10 | cg0825 | - Closed in the default model.
Enoyl-[acyl-carrier-protein] reductase (NADH) (n-C18:0) | H+ [cytosol] + NADH [cytosol] + trans-octadec-2-enoyl-[acyl-carrier protein] [cytosol] + 4.82119e-05 prot_Q8NSF7 → NAD+ [cytosol] + Octadecanoyl-ACP (n-C18:0ACP) [cytosol] | several | 1.3.1.9 | - | -
Enoyl-[acyl-carrier-protein] reductase (NADPH) (n-C18:0) | H+ [cytosol] + NADPH [cytosol] + trans-octadec-2-enoyl-[acyl-carrier protein] [cytosol] + 4.82119e-05 prot_Q8NSF7 → Octadecanoyl-ACP (n-C18:0ACP) [cytosol] + NADP+ [cytosol] | several | 1.3.1.10 | - | -
acyl-[acyl-carrier-protein] synthetase (n-C14:0) | ATP + acyl carrier protein + tetradecanoate (n-C14:0) → Myristoyl-ACP (n-C14:0ACP) + AMP + Diphosphate | cytosol | 6.2.1.20 | cg2738 or cg2969 or cg3179 | - Closed in the default model.
fatty-acyl-ACP hydrolase | H2O + Myristoyl-ACP (n-C14:0ACP) → H+ + acyl carrier protein + tetradecanoate (n-C14:0) | cytosol | 3.1.2.14 | cg0358 or cg2472 | -
acyl-[acyl-carrier-protein] synthetase  (n-C14:1) | ATP + acyl carrier protein + tetradecenoate (n-C14:1) → cis-tetradec-7-enoyl-[acyl-carrier protein] (n-C14:1) + AMP + Diphosphate | cytosol | 6.2.1.20 | cg2738 or cg2969 or cg3179 | - Closed in the default model.
3-oxoacyl-[acyl-carrier-protein] synthase (n-C16:1) | H+ + cis-tetradec-7-enoyl-[acyl-carrier protein] (n-C14:1) + Malonyl-[acyl-carrier protein] → CO2 + acyl carrier protein + 3-oxo-cis-palm-9-eoyl-[acyl-carrier protein] | cytosol | 2.3.1.41 | cg2738 or cg2969 or cg3179 | - Closed in the default model.
3-oxoacyl-[acyl-carrier-protein] reductase (n-C16:1) | H+ + NADPH + 3-oxo-cis-palm-9-eoyl-[acyl-carrier protein] → NADP+ + (R)-3-hydroxy-cis-palm-9-eoyl-[acyl-carrier protein] | cytosol | 1.1.1.100 | cg0344 and cg0852 | -
3-hydroxyacyl-[acyl-carrier-protein] dehydratase (n-C16:1) | (R)-3-hydroxy-cis-palm-9-eoyl-[acyl-carrier protein] → H2O + trans-3-cis-9-palmitoleoyl-[acyl-carrier protein] | cytosol | 2.3.1.85 | cg0347 | -
enoyl-[acyl-carrier-protein] reductase (NADH) (n-C16:1) | H+ + NADH + trans-3-cis-9-palmitoleoyl-[acyl-carrier protein] → NAD+ + cis-hexadec-9-enoyl-[acyl-carrier protein] (n-C16:1) | cytosol | 1.3.1.9 | cg0825 | - Closed in the default model.
3-oxoacyl-[acyl-carrier-protein] synthase (n-C18:1) | H+ + cis-hexadec-9-enoyl-[acyl-carrier protein] (n-C16:1) + Malonyl-[acyl-carrier protein] → CO2 + acyl carrier protein + 3-oxo-cis-vacc-11-enoyl-[acyl-carrier protein] | cytosol | 2.3.1.179 | cg2738 or cg2969 or cg3179 | - Closed in the default model.
3-oxoacyl-[acyl-carrier-protein] reductase (n-C18:1) | H+ + NADPH + 3-oxo-cis-vacc-11-enoyl-[acyl-carrier protein] → NADP+ + (R)-3-hydroxy-cis-vacc-11-enoyl-[acyl-carrier protein] | cytosol | 1.1.1.100 | cg0344 and cg0852 | -
3-hydroxyacyl-[acyl-carrier-protein] dehydratase (n-C18:1) | (R)-3-hydroxy-cis-vacc-11-enoyl-[acyl-carrier protein] → H2O + trans-3-cis-11-vacceoyl-[acyl-carrier protein] | cytosol | 2.3.1.85 | cg0347 | -
enoyl-[acyl-carrier-protein] reductase (NADH) (n-C18:1) | H+ + NADH + trans-3-cis-11-vacceoyl-[acyl-carrier protein] → NAD+ + cis-octadec-11-enoyl-[acyl-carrier protein] (n-C18:1) | cytosol | 1.3.1.9 | cg0825 | - Closed in the default model.
enoyl-[acyl-carrier-protein] reductase (NADPH) (n-C18:1) | H+ + NADPH + trans-3-cis-11-vacceoyl-[acyl-carrier protein] → cis-octadec-11-enoyl-[acyl-carrier protein] (n-C18:1) + NADP+ | cytosol | 1.3.1.10 | cg0825 | - Closed in the default model.
Enoyl-[acyl-carrier-protein] reductase (NADH) (n-C18:1) | H+ [cytosol] + NADH [cytosol] + trans-3-cis-11-vacceoyl-[acyl-carrier protein] [cytosol] + 4.82119e-05 prot_Q8NSF7 → NAD+ [cytosol] + cis-octadec-11-enoyl-[acyl-carrier protein] (n-C18:1) [cytosol] | several | 1.3.1.9 | - | -
Enoyl-[acyl-carrier-protein] reductase (NADPH) (n-C18:1) | H+ [cytosol] + NADPH [cytosol] + trans-3-cis-11-vacceoyl-[acyl-carrier protein] [cytosol] + 4.82119e-05 prot_Q8NSF7 → cis-octadec-11-enoyl-[acyl-carrier protein] (n-C18:1) [cytosol] + NADP+ [cytosol] | several | 1.3.1.10 | - | -
acyl-[acyl-carrier-protein] synthetase  (n-C16:0) | ATP + acyl carrier protein + Hexadecanoate (n-C16:0) → Palmitoyl-ACP (n-C16:0ACP) + AMP + Diphosphate | cytosol | 6.2.1.20 | cg2738 or cg2969 or cg3179 | - Closed in the default model.
fatty-acyl-ACP hydrolase | H2O + Palmitoyl-ACP (n-C16:0ACP) → H+ + acyl carrier protein + Hexadecanoate (n-C16:0) | cytosol | 3.1.2.14 | cg0358 or cg2472 | -
acyl-[acyl-carrier-protein] synthetase  (n-C16:1) | ATP + acyl carrier protein + Hexadecenoate (n-C16:1) → cis-hexadec-9-enoyl-[acyl-carrier protein] (n-C16:1) + AMP + Diphosphate | cytosol | - | cg2738 or cg2969 or cg3179 | - Closed in the default model.
fatty-acyl-ACP hydrolase | H2O + cis-hexadec-9-enoyl-[acyl-carrier protein] (n-C16:1) → H+ + acyl carrier protein + Hexadecenoate (n-C16:1) | cytosol | 3.1.2.14 | cg0358 or cg2472 | -
acyl-[acyl-carrier-protein] synthetase  (n-C18:1) | ATP + acyl carrier protein + octadecenoate (n-C18:1) → cis-octadec-11-enoyl-[acyl-carrier protein] (n-C18:1) + AMP + Diphosphate | cytosol | - | cg2738 or cg2969 or cg3179 | - Closed in the default model.
acyl-[acyl-carrier-protein] synthetase  (n-C18:0) | ATP + acyl carrier protein + octadecanoate (n-C18:0) → Octadecanoyl-ACP (n-C18:0ACP) + AMP + Diphosphate | cytosol | 6.2.1.20 | cg2738 or cg2969 or cg3179 | - Closed in the default model.
acyl-[acyl-carrier-protein] synthetase  (n-C12:0) | ATP + acyl carrier protein + Dodecanoate (n-C12:0) → Dodecanoyl-ACP (n-C12:0ACP) + AMP + Diphosphate | cytosol | 6.2.1. | cg2738 or cg2969 or cg3179 | - Closed in the default model.
fatty-acyl-ACP hydrolase | H2O + Dodecanoyl-ACP (n-C12:0ACP) → H+ + acyl carrier protein + Dodecanoate (n-C12:0) | cytosol | 3.1.2.14 | cg0358 or cg2472 | -
acyl-[acyl-carrier-protein] synthetase  (n-C10:0) | ATP + acyl carrier protein + Decanoate (n-C10:0) → AMP + Diphosphate + Decanoyl-ACP (n-C10:0ACP) | cytosol | 6.2.1.20 | cg2738 or cg2969 or cg3179 | - Closed in the default model.
fatty-acyl-ACP hydrolase | H2O + Decanoyl-ACP (n-C10:0ACP) → H+ + acyl carrier protein + Decanoate (n-C10:0) | cytosol | 3.1.2.14 | cg0358 or cg2472 | -
acyl-[acyl-carrier-protein] synthetase  (n-C8:0) | ATP + acyl carrier protein + octanoate (n-C8:0) → AMP + Diphosphate + Octanoyl-ACP (n-C8:0ACP) | cytosol | 6.2.1.20 | cg2738 or cg2969 or cg3179 | - Closed in the default model.
fatty-acyl-ACP hydrolase | H2O + Octanoyl-ACP (n-C8:0ACP) → H+ + acyl carrier protein + octanoate (n-C8:0) | cytosol | 3.1.2.14 | cg0358 or cg2472 | -
Acyl-[acyl-carrier-protein] synthetase (n-C14:0) | ATP [cytosol] + acyl carrier protein [cytosol] + tetradecanoate (n-C14:0) [cytosol] + 4.82889e-06 prot_Q8NMS4 → Myristoyl-ACP (n-C14:0ACP) [cytosol] + AMP [cytosol] + Diphosphate [cytosol] | several | 6.2.1.20 | - | -
3-oxoacyl-[acyl-carrier-protein] synthase (n-C16:0) | H+ [cytosol] + Myristoyl-ACP (n-C14:0ACP) [cytosol] + Malonyl-[acyl-carrier protein] [cytosol] + 4.82889e-06 prot_Q8NMS4 → CO2 [cytosol] + acyl carrier protein [cytosol] + 3-Oxohexadecanoyl-[acyl-carrier protein] [cytosol] | several | 2.3.1.86 | - | -
Acyl-[acyl-carrier-protein] synthetase  (n-C14:1) | ATP [cytosol] + acyl carrier protein [cytosol] + tetradecenoate (n-C14:1) [cytosol] + 4.82889e-06 prot_Q8NMS4 → cis-tetradec-7-enoyl-[acyl-carrier protein] (n-C14:1) [cytosol] + AMP [cytosol] + Diphosphate [cytosol] | several | 6.2.1.20 | - | -
fatty-acyl-ACP hydrolase | H2O + cis-tetradec-7-enoyl-[acyl-carrier protein] (n-C14:1) → H+ + acyl carrier protein + tetradecenoate (n-C14:1) | cytosol | 3.1.2.14 | cg0358 or cg2472 | -
Acyl-[acyl-carrier-protein] synthetase  (n-C16:0) | ATP [cytosol] + acyl carrier protein [cytosol] + Hexadecanoate (n-C16:0) [cytosol] + 4.82889e-06 prot_Q8NMS4 → Palmitoyl-ACP (n-C16:0ACP) [cytosol] + AMP [cytosol] + Diphosphate [cytosol] | several | 6.2.1.20 | - | -
3-oxoacyl-[acyl-carrier-protein] synthase (n-C18:0) | H+ [cytosol] + Palmitoyl-ACP (n-C16:0ACP) [cytosol] + Malonyl-[acyl-carrier protein] [cytosol] + 4.82889e-06 prot_Q8NMS4 → CO2 [cytosol] + acyl carrier protein [cytosol] + 3-Oxooctadecanoyl-[acyl-carrier protein] [cytosol] | several | 2.3.1.41 | - | -
Acyl-[acyl-carrier-protein] synthetase  (n-C16:1) | ATP [cytosol] + acyl carrier protein [cytosol] + Hexadecenoate (n-C16:1) [cytosol] + 4.82889e-06 prot_Q8NMS4 → cis-hexadec-9-enoyl-[acyl-carrier protein] (n-C16:1) [cytosol] + AMP [cytosol] + Diphosphate [cytosol] | several | - | - | -
3-oxoacyl-[acyl-carrier-protein] synthase (n-C18:1) | H+ [cytosol] + cis-hexadec-9-enoyl-[acyl-carrier protein] (n-C16:1) [cytosol] + Malonyl-[acyl-carrier protein] [cytosol] + 4.82889e-06 prot_Q8NMS4 → CO2 [cytosol] + acyl carrier protein [cytosol] + 3-oxo-cis-vacc-11-enoyl-[acyl-carrier protein] [cytosol] | several | 2.3.1.179 | - | -
Acyl-[acyl-carrier-protein] synthetase  (n-C18:1) | ATP [cytosol] + acyl carrier protein [cytosol] + octadecenoate (n-C18:1) [cytosol] + 4.82889e-06 prot_Q8NMS4 → cis-octadec-11-enoyl-[acyl-carrier protein] (n-C18:1) [cytosol] + AMP [cytosol] + Diphosphate [cytosol] | several | - | - | -
Acyl-[acyl-carrier-protein] synthetase  (n-C18:0) | ATP [cytosol] + acyl carrier protein [cytosol] + octadecanoate (n-C18:0) [cytosol] + 4.82889e-06 prot_Q8NMS4 → Octadecanoyl-ACP (n-C18:0ACP) [cytosol] + AMP [cytosol] + Diphosphate [cytosol] | several | 6.2.1.20 | - | -
Acyl-[acyl-carrier-protein] synthetase  (n-C12:0) | ATP [cytosol] + acyl carrier protein [cytosol] + Dodecanoate (n-C12:0) [cytosol] + 4.82889e-06 prot_Q8NMS4 → Dodecanoyl-ACP (n-C12:0ACP) [cytosol] + AMP [cytosol] + Diphosphate [cytosol] | several | 6.2.1. | - | -
3-oxoacyl-[acyl-carrier-protein] synthase (n-C14:0) | H+ [cytosol] + Dodecanoyl-ACP (n-C12:0ACP) [cytosol] + Malonyl-[acyl-carrier protein] [cytosol] + 4.82889e-06 prot_Q8NMS4 → CO2 [cytosol] + acyl carrier protein [cytosol] + 3-Oxotetradecanoyl-[acyl-carrier protein] [cytosol] | several | 2.3.1.86 | - | -
Acyl-[acyl-carrier-protein] synthetase  (n-C10:0) | ATP [cytosol] + acyl carrier protein [cytosol] + Decanoate (n-C10:0) [cytosol] + 4.82889e-06 prot_Q8NMS4 → AMP [cytosol] + Diphosphate [cytosol] + Decanoyl-ACP (n-C10:0ACP) [cytosol] | several | 6.2.1.20 | - | -
3-oxoacyl-[acyl-carrier-protein] synthase (n-C12:0) | H+ [cytosol] + Malonyl-[acyl-carrier protein] [cytosol] + Decanoyl-ACP (n-C10:0ACP) [cytosol] + 4.82889e-06 prot_Q8NMS4 → CO2 [cytosol] + acyl carrier protein [cytosol] + 3-Oxododecanoyl-[acyl-carrier protein] [cytosol] | several | 2.3.1.86 | - | -
Acyl-[acyl-carrier-protein] synthetase  (n-C8:0) | ATP [cytosol] + acyl carrier protein [cytosol] + octanoate (n-C8:0) [cytosol] + 4.82889e-06 prot_Q8NMS4 → AMP [cytosol] + Diphosphate [cytosol] + Octanoyl-ACP (n-C8:0ACP) [cytosol] | several | 6.2.1. | - | -
3-oxoacyl-[acyl-carrier-protein] synthase (n-C10:0) | H+ [cytosol] + Octanoyl-ACP (n-C8:0ACP) [cytosol] + Malonyl-[acyl-carrier protein] [cytosol] + 4.82889e-06 prot_Q8NMS4 → CO2 [cytosol] + acyl carrier protein [cytosol] + 3-Oxodecanoyl-[acyl-carrier protein] [cytosol] | several | 2.3.1.86 | - | -
Acyl-[acyl-carrier-protein] synthetase (n-C14:0) | ATP [cytosol] + acyl carrier protein [cytosol] + tetradecanoate (n-C14:0) [cytosol] + 4.82889e-06 prot_Q8NM95 → Myristoyl-ACP (n-C14:0ACP) [cytosol] + AMP [cytosol] + Diphosphate [cytosol] | several | 6.2.1.20 | - | -
3-oxoacyl-[acyl-carrier-protein] synthase (n-C16:0) | H+ [cytosol] + Myristoyl-ACP (n-C14:0ACP) [cytosol] + Malonyl-[acyl-carrier protein] [cytosol] + 4.82889e-06 prot_Q8NM95 → CO2 [cytosol] + acyl carrier protein [cytosol] + 3-Oxohexadecanoyl-[acyl-carrier protein] [cytosol] | several | 2.3.1.86 | - | -
Acyl-[acyl-carrier-protein] synthetase  (n-C14:1) | ATP [cytosol] + acyl carrier protein [cytosol] + tetradecenoate (n-C14:1) [cytosol] + 4.82889e-06 prot_Q8NM95 → cis-tetradec-7-enoyl-[acyl-carrier protein] (n-C14:1) [cytosol] + AMP [cytosol] + Diphosphate [cytosol] | several | 6.2.1.20 | - | -
3-oxoacyl-[acyl-carrier-protein] synthase (n-C16:1) | H+ [cytosol] + cis-tetradec-7-enoyl-[acyl-carrier protein] (n-C14:1) [cytosol] + Malonyl-[acyl-carrier protein] [cytosol] + 4.82889e-06 prot_Q8NMS4 → CO2 [cytosol] + acyl carrier protein [cytosol] + 3-oxo-cis-palm-9-eoyl-[acyl-carrier protein] [cytosol] | several | 2.3.1.41 | - | -
Acyl-[acyl-carrier-protein] synthetase  (n-C16:0) | ATP [cytosol] + acyl carrier protein [cytosol] + Hexadecanoate (n-C16:0) [cytosol] + 4.82889e-06 prot_Q8NM95 → Palmitoyl-ACP (n-C16:0ACP) [cytosol] + AMP [cytosol] + Diphosphate [cytosol] | several | 6.2.1.20 | - | -
3-oxoacyl-[acyl-carrier-protein] synthase (n-C18:0) | H+ [cytosol] + Palmitoyl-ACP (n-C16:0ACP) [cytosol] + Malonyl-[acyl-carrier protein] [cytosol] + 4.82889e-06 prot_Q8NM95 → CO2 [cytosol] + acyl carrier protein [cytosol] + 3-Oxooctadecanoyl-[acyl-carrier protein] [cytosol] | several | 2.3.1.41 | - | -
Acyl-[acyl-carrier-protein] synthetase  (n-C16:1) | ATP [cytosol] + acyl carrier protein [cytosol] + Hexadecenoate (n-C16:1) [cytosol] + 4.82889e-06 prot_Q8NM95 → cis-hexadec-9-enoyl-[acyl-carrier protein] (n-C16:1) [cytosol] + AMP [cytosol] + Diphosphate [cytosol] | several | - | - | -
3-oxoacyl-[acyl-carrier-protein] synthase (n-C18:1) | H+ [cytosol] + cis-hexadec-9-enoyl-[acyl-carrier protein] (n-C16:1) [cytosol] + Malonyl-[acyl-carrier protein] [cytosol] + 4.82889e-06 prot_Q8NM95 → CO2 [cytosol] + acyl carrier protein [cytosol] + 3-oxo-cis-vacc-11-enoyl-[acyl-carrier protein] [cytosol] | several | 2.3.1.179 | - | -
Acyl-[acyl-carrier-protein] synthetase  (n-C18:1) | ATP [cytosol] + acyl carrier protein [cytosol] + octadecenoate (n-C18:1) [cytosol] + 4.82889e-06 prot_Q8NM95 → cis-octadec-11-enoyl-[acyl-carrier protein] (n-C18:1) [cytosol] + AMP [cytosol] + Diphosphate [cytosol] | several | - | - | -
Acyl-[acyl-carrier-protein] synthetase  (n-C18:0) | ATP [cytosol] + acyl carrier protein [cytosol] + octadecanoate (n-C18:0) [cytosol] + 4.82889e-06 prot_Q8NM95 → Octadecanoyl-ACP (n-C18:0ACP) [cytosol] + AMP [cytosol] + Diphosphate [cytosol] | several | 6.2.1.20 | - | -
Acyl-[acyl-carrier-protein] synthetase  (n-C12:0) | ATP [cytosol] + acyl carrier protein [cytosol] + Dodecanoate (n-C12:0) [cytosol] + 4.82889e-06 prot_Q8NM95 → Dodecanoyl-ACP (n-C12:0ACP) [cytosol] + AMP [cytosol] + Diphosphate [cytosol] | several | 6.2.1. | - | -
3-oxoacyl-[acyl-carrier-protein] synthase (n-C14:0) | H+ [cytosol] + Dodecanoyl-ACP (n-C12:0ACP) [cytosol] + Malonyl-[acyl-carrier protein] [cytosol] + 4.82889e-06 prot_Q8NM95 → CO2 [cytosol] + acyl carrier protein [cytosol] + 3-Oxotetradecanoyl-[acyl-carrier protein] [cytosol] | several | 2.3.1.86 | - | -
Acyl-[acyl-carrier-protein] synthetase  (n-C10:0) | ATP [cytosol] + acyl carrier protein [cytosol] + Decanoate (n-C10:0) [cytosol] + 4.82889e-06 prot_Q8NM95 → AMP [cytosol] + Diphosphate [cytosol] + Decanoyl-ACP (n-C10:0ACP) [cytosol] | several | 6.2.1.20 | - | -
3-oxoacyl-[acyl-carrier-protein] synthase (n-C12:0) | H+ [cytosol] + Malonyl-[acyl-carrier protein] [cytosol] + Decanoyl-ACP (n-C10:0ACP) [cytosol] + 4.82889e-06 prot_Q8NM95 → CO2 [cytosol] + acyl carrier protein [cytosol] + 3-Oxododecanoyl-[acyl-carrier protein] [cytosol] | several | 2.3.1.86 | - | -
Acyl-[acyl-carrier-protein] synthetase  (n-C8:0) | ATP [cytosol] + acyl carrier protein [cytosol] + octanoate (n-C8:0) [cytosol] + 4.82889e-06 prot_Q8NM95 → AMP [cytosol] + Diphosphate [cytosol] + Octanoyl-ACP (n-C8:0ACP) [cytosol] | several | 6.2.1. | - | -
3-oxoacyl-[acyl-carrier-protein] synthase (n-C10:0) | H+ [cytosol] + Octanoyl-ACP (n-C8:0ACP) [cytosol] + Malonyl-[acyl-carrier protein] [cytosol] + 4.82889e-06 prot_Q8NM95 → CO2 [cytosol] + acyl carrier protein [cytosol] + 3-Oxodecanoyl-[acyl-carrier protein] [cytosol] | several | 2.3.1.86 | - | -
Acyl-[acyl-carrier-protein] synthetase (n-C14:0) | ATP [cytosol] + acyl carrier protein [cytosol] + tetradecanoate (n-C14:0) [cytosol] + 4.82889e-06 prot_Q8NLR6 → Myristoyl-ACP (n-C14:0ACP) [cytosol] + AMP [cytosol] + Diphosphate [cytosol] | several | 6.2.1.20 | - | -
3-oxoacyl-[acyl-carrier-protein] synthase (n-C16:0) | H+ [cytosol] + Myristoyl-ACP (n-C14:0ACP) [cytosol] + Malonyl-[acyl-carrier protein] [cytosol] + 4.82889e-06 prot_Q8NLR6 → CO2 [cytosol] + acyl carrier protein [cytosol] + 3-Oxohexadecanoyl-[acyl-carrier protein] [cytosol] | several | 2.3.1.86 | - | -
Acyl-[acyl-carrier-protein] synthetase  (n-C14:1) | ATP [cytosol] + acyl carrier protein [cytosol] + tetradecenoate (n-C14:1) [cytosol] + 4.82889e-06 prot_Q8NLR6 → cis-tetradec-7-enoyl-[acyl-carrier protein] (n-C14:1) [cytosol] + AMP [cytosol] + Diphosphate [cytosol] | several | 6.2.1.20 | - | -
3-oxoacyl-[acyl-carrier-protein] synthase (n-C16:1) | H+ [cytosol] + cis-tetradec-7-enoyl-[acyl-carrier protein] (n-C14:1) [cytosol] + Malonyl-[acyl-carrier protein] [cytosol] + 4.82889e-06 prot_Q8NM95 → CO2 [cytosol] + acyl carrier protein [cytosol] + 3-oxo-cis-palm-9-eoyl-[acyl-carrier protein] [cytosol] | several | 2.3.1.41 | - | -
Acyl-[acyl-carrier-protein] synthetase  (n-C16:0) | ATP [cytosol] + acyl carrier protein [cytosol] + Hexadecanoate (n-C16:0) [cytosol] + 4.82889e-06 prot_Q8NLR6 → Palmitoyl-ACP (n-C16:0ACP) [cytosol] + AMP [cytosol] + Diphosphate [cytosol] | several | 6.2.1.20 | - | -
3-oxoacyl-[acyl-carrier-protein] synthase (n-C18:0) | H+ [cytosol] + Palmitoyl-ACP (n-C16:0ACP) [cytosol] + Malonyl-[acyl-carrier protein] [cytosol] + 4.82889e-06 prot_Q8NLR6 → CO2 [cytosol] + acyl carrier protein [cytosol] + 3-Oxooctadecanoyl-[acyl-carrier protein] [cytosol] | several | 2.3.1.41 | - | -
Acyl-[acyl-carrier-protein] synthetase  (n-C16:1) | ATP [cytosol] + acyl carrier protein [cytosol] + Hexadecenoate (n-C16:1) [cytosol] + 4.82889e-06 prot_Q8NLR6 → cis-hexadec-9-enoyl-[acyl-carrier protein] (n-C16:1) [cytosol] + AMP [cytosol] + Diphosphate [cytosol] | several | - | - | -
3-oxoacyl-[acyl-carrier-protein] synthase (n-C18:1) | H+ [cytosol] + cis-hexadec-9-enoyl-[acyl-carrier protein] (n-C16:1) [cytosol] + Malonyl-[acyl-carrier protein] [cytosol] + 4.82889e-06 prot_Q8NLR6 → CO2 [cytosol] + acyl carrier protein [cytosol] + 3-oxo-cis-vacc-11-enoyl-[acyl-carrier protein] [cytosol] | several | 2.3.1.179 | - | -
Acyl-[acyl-carrier-protein] synthetase  (n-C18:1) | ATP [cytosol] + acyl carrier protein [cytosol] + octadecenoate (n-C18:1) [cytosol] + 4.82889e-06 prot_Q8NLR6 → cis-octadec-11-enoyl-[acyl-carrier protein] (n-C18:1) [cytosol] + AMP [cytosol] + Diphosphate [cytosol] | several | - | - | -
Acyl-[acyl-carrier-protein] synthetase  (n-C18:0) | ATP [cytosol] + acyl carrier protein [cytosol] + octadecanoate (n-C18:0) [cytosol] + 4.82889e-06 prot_Q8NLR6 → Octadecanoyl-ACP (n-C18:0ACP) [cytosol] + AMP [cytosol] + Diphosphate [cytosol] | several | 6.2.1.20 | - | -
Acyl-[acyl-carrier-protein] synthetase  (n-C12:0) | ATP [cytosol] + acyl carrier protein [cytosol] + Dodecanoate (n-C12:0) [cytosol] + 4.82889e-06 prot_Q8NLR6 → Dodecanoyl-ACP (n-C12:0ACP) [cytosol] + AMP [cytosol] + Diphosphate [cytosol] | several | 6.2.1. | - | -
3-oxoacyl-[acyl-carrier-protein] synthase (n-C14:0) | H+ [cytosol] + Dodecanoyl-ACP (n-C12:0ACP) [cytosol] + Malonyl-[acyl-carrier protein] [cytosol] + 4.82889e-06 prot_Q8NLR6 → CO2 [cytosol] + acyl carrier protein [cytosol] + 3-Oxotetradecanoyl-[acyl-carrier protein] [cytosol] | several | 2.3.1.86 | - | -
Acyl-[acyl-carrier-protein] synthetase  (n-C10:0) | ATP [cytosol] + acyl carrier protein [cytosol] + Decanoate (n-C10:0) [cytosol] + 4.82889e-06 prot_Q8NLR6 → AMP [cytosol] + Diphosphate [cytosol] + Decanoyl-ACP (n-C10:0ACP) [cytosol] | several | 6.2.1.20 | - | -
3-oxoacyl-[acyl-carrier-protein] synthase (n-C12:0) | H+ [cytosol] + Malonyl-[acyl-carrier protein] [cytosol] + Decanoyl-ACP (n-C10:0ACP) [cytosol] + 4.82889e-06 prot_Q8NLR6 → CO2 [cytosol] + acyl carrier protein [cytosol] + 3-Oxododecanoyl-[acyl-carrier protein] [cytosol] | several | 2.3.1.86 | - | -
Acyl-[acyl-carrier-protein] synthetase  (n-C8:0) | ATP [cytosol] + acyl carrier protein [cytosol] + octanoate (n-C8:0) [cytosol] + 4.82889e-06 prot_Q8NLR6 → AMP [cytosol] + Diphosphate [cytosol] + Octanoyl-ACP (n-C8:0ACP) [cytosol] | several | 6.2.1. | - | -
3-oxoacyl-[acyl-carrier-protein] synthase (n-C10:0) | H+ [cytosol] + Octanoyl-ACP (n-C8:0ACP) [cytosol] + Malonyl-[acyl-carrier protein] [cytosol] + 4.82889e-06 prot_Q8NLR6 → CO2 [cytosol] + acyl carrier protein [cytosol] + 3-Oxodecanoyl-[acyl-carrier protein] [cytosol] | several | 2.3.1.86 | - | -
3-oxoacyl-[acyl-carrier-protein] synthase (n-C16:1) | H+ [cytosol] + cis-tetradec-7-enoyl-[acyl-carrier protein] (n-C14:1) [cytosol] + Malonyl-[acyl-carrier protein] [cytosol] + 4.82889e-06 prot_Q8NLR6 → CO2 [cytosol] + acyl carrier protein [cytosol] + 3-oxo-cis-palm-9-eoyl-[acyl-carrier protein] [cytosol] | several | 2.3.1.41 | - | -
enoyl-[acyl-carrier-protein] reductase (NADPH) (n-C16:1) | H+ + NADPH + trans-3-cis-9-palmitoleoyl-[acyl-carrier protein] → cis-hexadec-9-enoyl-[acyl-carrier protein] (n-C16:1) + NADP+ | cytosol | 1.3.1.10 | cg0825 | - Closed in the default model.
Enoyl-[acyl-carrier-protein] reductase (NADH) (n-C16:1) | H+ [cytosol] + NADH [cytosol] + trans-3-cis-9-palmitoleoyl-[acyl-carrier protein] [cytosol] + 4.82119e-05 prot_Q8NSF7 → NAD+ [cytosol] + cis-hexadec-9-enoyl-[acyl-carrier protein] (n-C16:1) [cytosol] | several | 1.3.1.9 | - | -
Enoyl-[acyl-carrier-protein] reductase (NADPH) (n-C16:1) | H+ [cytosol] + NADPH [cytosol] + trans-3-cis-9-palmitoleoyl-[acyl-carrier protein] [cytosol] + 4.82119e-05 prot_Q8NSF7 → cis-hexadec-9-enoyl-[acyl-carrier protein] (n-C16:1) [cytosol] + NADP+ [cytosol] | several | 1.3.1.10 | - | -
enoyl-[acyl-carrier-protein] reductase (NADPH) (n-C16:0) | H+ + NADPH + trans-Hexadec-2-enoyl-[acyl-carrier protein] → Palmitoyl-ACP (n-C16:0ACP) + NADP+ | cytosol | 1.3.1.10 | cg0825 | - Closed in the default model.
Enoyl-[acyl-carrier-protein] reductase (NADH) (n-C16:0) | H+ [cytosol] + NADH [cytosol] + trans-Hexadec-2-enoyl-[acyl-carrier protein] [cytosol] + 4.82119e-05 prot_Q8NSF7 → NAD+ [cytosol] + Palmitoyl-ACP (n-C16:0ACP) [cytosol] | several | 1.3.1.9 | - | -
Enoyl-[acyl-carrier-protein] reductase (NADPH) (n-C16:0) | H+ [cytosol] + NADPH [cytosol] + trans-Hexadec-2-enoyl-[acyl-carrier protein] [cytosol] + 4.82119e-05 prot_Q8NSF7 → Palmitoyl-ACP (n-C16:0ACP) [cytosol] + NADP+ [cytosol] | several | 1.3.1.10 | - | -
enoyl-[acyl-carrier-protein] reductase (NADPH) (n-C14:0) | H+ + NADPH + trans-Tetradec-2-enoyl-[acyl-carrier protein] → Myristoyl-ACP (n-C14:0ACP) + NADP+ | cytosol | 1.3.1.10 | cg0825 | - Closed in the default model.
Enoyl-[acyl-carrier-protein] reductase (NADH) (n-C14:0) | H+ [cytosol] + NADH [cytosol] + trans-Tetradec-2-enoyl-[acyl-carrier protein] [cytosol] + 4.82119e-05 prot_Q8NSF7 → NAD+ [cytosol] + Myristoyl-ACP (n-C14:0ACP) [cytosol] | several | 2.3.1.- | - | -
Enoyl-[acyl-carrier-protein] reductase (NADPH) (n-C14:0) | H+ [cytosol] + NADPH [cytosol] + trans-Tetradec-2-enoyl-[acyl-carrier protein] [cytosol] + 4.82119e-05 prot_Q8NSF7 → Myristoyl-ACP (n-C14:0ACP) [cytosol] + NADP+ [cytosol] | several | 2.3.1.86 | - | -
enoyl-[acyl-carrier-protein] reductase (NADPH) (n-C12:0) | H+ + NADPH + trans-Dodec-2-enoyl-[acyl-carrier protein] → Dodecanoyl-ACP (n-C12:0ACP) + NADP+ | cytosol | 1.3.1.10 | cg0825 | - Closed in the default model.
Enoyl-[acyl-carrier-protein] reductase (NADH) (n-C12:0) | H+ [cytosol] + NADH [cytosol] + trans-Dodec-2-enoyl-[acyl-carrier protein] [cytosol] + 4.82119e-05 prot_Q8NSF7 → NAD+ [cytosol] + Dodecanoyl-ACP (n-C12:0ACP) [cytosol] | several | 2.3.1.- | - | -
Enoyl-[acyl-carrier-protein] reductase (NADPH) (n-C12:0) | H+ [cytosol] + NADPH [cytosol] + trans-Dodec-2-enoyl-[acyl-carrier protein] [cytosol] + 4.82119e-05 prot_Q8NSF7 → Dodecanoyl-ACP (n-C12:0ACP) [cytosol] + NADP+ [cytosol] | several | 2.3.1.86 | - | -

Subsystem: Cell Envelope Biosynthesis